Carbon fixation pathways in prokaryotes - Synechocystis sp. PCC 6803 GT-S
KEGG pathway syy00720
Organism: Synechocystis sp. PCC 6803 GT-S (Prokaryotes > Bacteria > Cyanobacteriota > Synechocystis)
The steps and any description are KEGG's general ones. This genome's genes are matched to them by orthology.
Class: Metabolism > Energy metabolism

Carbon fixation is an important pathway for autotrophs living in various environments. Plants and cyanobacteria fix CO2 as organic compounds using solar energy mainly by the reductive pentose phosphate cycle (also called Calvin cycle, Calvin-Benson cycle, or Calvin-Benson-Bassham cycle). There are, at least, five additional carbon fixation pathways known to exist in autotrophic bacteria and archaea, which differ in reducing compounds, energy source, and oxygen sensitivity of enzymes. (i) The reductive citric acid cycle (Arnon-Buchanan cycle) is found in microaerophiles and anaerobes, such as green sulfur bacteria. In one complete turn of this cycle, four molecules of CO2 are fixed by the enzymes that are sensitive to oxygen, resulting in the production of one molecule of oxaloacetate, which is itself an intermediate of the cycle. (ii) The reductive acetyl-CoA pathway (Wood-Ljungdahl pathway) is found in strictly anaerobic bacteria and archaea (Proteobacteria, Planctomycetes, Spirochaetes, and Euryarchaeota), some of which are methane-forming. A bifunctional enzyme, carbon monoxide dehydrogenase/acetyl-CoA synthase, catalyzes the reactions from CO2 to CO and from CO2 to a methyl group, and then to generate acetyl-CoA. (iii) The 3-hydroxypropionate bicycle is found in some green non-sulphur bacteria of the family Chloroflexaceae. In one complete turn of this bicycle, three molecules of bicarbonate are converted into one molecule of pyruvate. In addition, this bicycle provides the secondary benefit of useful intermediates for biosynthesis: acetyl-CoA, glyoxylate, and succinyl-CoA. (iv) The hydroxypropionate-hydroxybutyrate cycle is found in aerobic Crenarchaeota, Acidianus, Metallosphaera, and Sulfolobales. Some of the intermediates and the carboxylation reactions are the same as in the 3-hydroxypropionate bicycle. One complete turn of this cycle generates two molecules of acetyl-CoA, one of which is reutilized in the the cycle and the other is removed for cell material biosynthesis. (v) The dicarboxylate-hydroxybutyrate cycle was named after its intermediates: succinate (a kind of dicarboxylate) and hydroxybutyrate. This cycle has been found only in Ignicoccus hospitals, a strictly anaerobic hyperthermophilic archaea. Recent genome study suggests that this cycle may exist in Desulfurococcales (to which Ignicoccus belongs) and Thermoproteales (a taxon close to the origin of archaea). The first half of the cycle, from acetyl-CoA to succinate-CoA, corresponds to the reductive citric acid cycle and the latter half of the cycle, from succinate-CoA to two molecules of acetyl-CoA, corresponds to the hydroxypropionate-hydroxybutyrate cycle.

## Phosphate acetyltransferase-acetate kinase pathway, acetyl-CoA => acetate (module M00579, complete in this genome)
1) Acetyl-CoA <=> Acetyl phosphate. Acetyl-CoA + Orthophosphate <=> CoA + Acetyl phosphate (R00230, EC 2.3.1.8). Catalysed by phosphate acetyltransferase: pta (SYNGTS_1131).
2) Acetyl phosphate <=> Acetate. ATP + Acetate <=> ADP + Acetyl phosphate (R00315, EC 2.7.2.1). Catalysed by acetate kinase: ackA (SYNGTS_0613).

## Reductive citrate cycle (Arnon-Buchanan cycle) (module M00173, partly present)
1) Acetyl-CoA => Pyruvate. 2 Reduced ferredoxin + Acetyl-CoA + CO2 + 2 H+ <=> 2 Oxidized ferredoxin + Pyruvate + CoA (R01196, EC 1.2.7.1). Catalysed by pyruvate-ferredoxin/flavodoxin oxidoreductase: nifJ (SYNGTS_2811). Alternatively: Pyruvate + CoA + Oxidized flavodoxin <=> Acetyl-CoA + CO2 + Reduced flavodoxin (R10866, EC 1.2.8.1). Catalysed by pyruvate-ferredoxin/flavodoxin oxidoreductase: nifJ.
2) Pyruvate => Phosphoenolpyruvate. ATP + Pyruvate + H2O <=> AMP + Phosphoenolpyruvate + Orthophosphate (R00199, EC 2.7.9.2). Catalysed by pyruvate, water dikinase: ppsA (SYNGTS_2705).
3) Phosphoenolpyruvate => Oxaloacetate. Orthophosphate + Oxaloacetate <=> H2O + Phosphoenolpyruvate + CO2 (R00345, EC 4.1.1.31). Catalysed by phosphoenolpyruvate carboxylase: ppc (SYNGTS_1818).
4) Oxaloacetate => (S)-Malate. (S)-Malate + NAD+ <=> Oxaloacetate + NADH + H+ (R00342, EC 1.1.1.37). Catalysed by malate dehydrogenase: citH (SYNGTS_2507).
5) (S)-Malate <=> Fumarate. (S)-Malate <=> Fumarate + H2O (R01082, EC 4.2.1.2). Catalysed by fumarate hydratase, class II: fumC (SYNGTS_2235).
6) Fumarate <=> Succinate. Quinone + Succinate <=> Hydroquinone + Fumarate (R02164, EC 1.3.5.1). Catalysed by succinate dehydrogenase flavoprotein subunit: frdA (SYNGTS_0945); succinate dehydrogenase iron-sulfur subunit: sdhB (SYNGTS_1195), sdhB (SYNGTS_2571); succinate dehydrogenase cytochrome b subunit: hdrB (SYNGTS_2457).
7) Succinate => Succinyl-CoA. ATP + Succinate + CoA <=> ADP + Orthophosphate + Succinyl-CoA (R00405, EC 6.2.1.5). Catalysed by succinyl-CoA synthetase alpha subunit: sucD (SYNGTS_1805); succinyl-CoA synthetase beta subunit: sucC (SYNGTS_0368).
8) Succinyl-CoA => 2-Oxoglutarate. Reaction R01197. No gene is listed for this step.
9) 2-Oxoglutarate => Isocitrate. Isocitrate + NADP+ <=> 2-Oxoglutarate + CO2 + NADPH + H+ (R00267, EC 1.1.1.42). Catalysed by isocitrate dehydrogenase: icd (SYNGTS_0259).
10) Isocitrate => cis-Aconitate. Isocitrate <=> cis-Aconitate + H2O (R01900, EC 4.2.1.3). Catalysed by aconitate hydratase 2 / 2-methylisocitrate dehydratase: slr0665 (SYNGTS_2985).
11) cis-Aconitate => Citrate. Citrate <=> cis-Aconitate + H2O (R01325, EC 4.2.1.3). Catalysed by aconitate hydratase 2 / 2-methylisocitrate dehydratase: slr0665.
12) Citrate => (3S)-Citryl-CoA. Reaction R01322. No gene is listed for this step.
13) (3S)-Citryl-CoA => Oxaloacetate + Acetyl-CoA. Reaction R00354. No gene is listed for this step.

## Further reactions
  Acetyl-CoA => Malonyl-CoA. ATP + Acetyl-CoA + HCO3- <=> ADP + Orthophosphate + Malonyl-CoA (R00742, EC 6.4.1.2). Catalysed by acetyl-CoA carboxylase, biotin carboxylase subunit: accC (SYNGTS_2335); acetyl-CoA carboxylase carboxyl transferase subunit alpha: accA (SYNGTS_3048); acetyl-CoA carboxylase carboxyl transferase subunit beta: accD (SYNGTS_2128); acetyl-CoA carboxylase biotin carboxyl carrier protein: accB (SYNGTS_2288).
  Acetoacetyl-CoA => Acetyl-CoA. 2 Acetyl-CoA <=> CoA + Acetoacetyl-CoA (R00238, EC 2.3.1.9). Catalysed by acetyl-CoA C-acetyltransferase: thl (SYNGTS_1306).
  10-Formyltetrahydrofolate => 5,10-Methenyltetrahydrofolate. 5,10-Methenyltetrahydrofolate + H2O <=> 10-Formyltetrahydrofolate + H+ (R01655, EC 3.5.4.9). Catalysed by methylenetetrahydrofolate dehydrogenase (NADP+) / methenyltetrahydrofolate cyclohydrolase: folD (SYNGTS_2175).
  5,10-Methenyltetrahydrofolate => 5,10-Methylenetetrahydrofolate. 5,10-Methylenetetrahydrofolate + NADP+ <=> 5,10-Methenyltetrahydrofolate + NADPH (R01220, EC 1.5.1.5). Catalysed by methylenetetrahydrofolate dehydrogenase (NADP+) / methenyltetrahydrofolate cyclohydrolase: folD.
  5,10-Methylenetetrahydrofolate => 5-Methyltetrahydrofolate. 5-Methyltetrahydrofolate + NAD+ <=> 5,10-Methylenetetrahydrofolate + NADH + H+ (R07168, EC 1.5.1.54). Catalysed by methylenetetrahydrofolate reductase (NADH): slr2141 (SYNGTS_1147).
  Acetate => Acetyl-CoA. ATP + Acetate + CoA <=> AMP + Diphosphate + Acetyl-CoA (R00235, EC 6.2.1.1). Catalysed by acetyl-CoA synthetase: acs (SYNGTS_2536).

## Compounds on the reference map, across all species
CO2; Pyruvate; Acetyl-CoA; 2-Oxoglutarate; Acetate; Oxaloacetate; Succinate; Glyoxylate; Formate; Phosphoenolpyruvate; Malonyl-CoA; Succinyl-CoA; Propanoyl-CoA; Tetrahydrofolate; Fumarate; 5,10-Methylenetetrahydrofolate; (S)-Malate; Citrate; 3-Oxopropanoate; Acetyl phosphate; Succinate semialdehyde; 10-Formyltetrahydrofolate; CO; HCO3-; Isocitrate; Acetoacetyl-CoA; cis-Aconitate; 5-Methyltetrahydrofolate; 5,10-Methenyltetrahydrofolate; (3S)-Citryl-CoA; (S)-Methylmalonyl-CoA; Crotonoyl-CoA; Propenoyl-CoA; 4-Hydroxybutanoic acid; (3S)-Citramalyl-CoA; 3-Hydroxypropanoate; (S)-3-Hydroxybutanoyl-CoA; (R)-Methylmalonyl-CoA; L-Malyl-CoA; 3-Hydroxypropionyl-CoA; L-erythro-3-Methylmalyl-CoA; 2-Methylfumaryl-CoA; 4-Hydroxybutyryl-CoA; 3-Methylfumaryl-CoA

## Modules complete in this genome
  Phosphate acetyltransferase-acetate kinase pathway, acetyl-CoA => acetate (M00579)

## Related pathways
  Carbon fixation by Calvin cycle
